Pathway: Bacterial secretion system - Mycobacterium sp. EPa45
KEGG pathway mye03070
Organism: Mycobacterium sp. EPa45 (Prokaryotes > Bacteria > Actinomycetota > Mycobacterium)
Projected from a reference pathway through KEGG orthologs, so not all of it need apply to this organism.
Class: Environmental Information Processing > Membrane transport

Gram-negative bacteria secrete a wide range of proteins whose functions include biogenesis of organelles, such as pilli and flagella, nutrient acquisition, virulence, and efflux of drugs and other toxins. Six distinct secretion systems have been shown to mediate protein export through the inner and outer membranes of Gram-negative bacteria. These pathways are highly conserved throughout the Gram-negative bacterial species. In Gram-positive bacteria, secreted proteins are commonly translocated across the single membrane by the Sec pathway or the two-arginine (Tat) pathway.

Genes:
* AB431_12700: preprotein translocase subunit SecD [K03072]
* AB431_12705: preprotein translocase subunit SecF [K03074]
* AB431_05150: preprotein translocase subunit SecE [K03073]
* AB431_13415: preprotein translocase subunit SecG [K03075]
* AB431_05795: preprotein translocase subunit SecY [K03076]
* AB431_12695: preprotein translocase subunit YajC [K03210]
* AB431_29290: protein translocase component YidC [K03217]
* secA (AB431_17060): preprotein translocase subunit SecA [K03070; EC 7.4.2.8]
* AB431_07985: preprotein translocase subunit SecA [K03070; EC 7.4.2.8]
* AB431_10665: cell division protein FtsY [K03110]
* AB431_10685: signal recognition particle [K03106; EC 3.6.5.4]
* AB431_14675: preprotein translocase subunit TatA [K03116]
* AB431_23055: preprotein translocase subunit TatB [K03117]
* AB431_14680: preprotein translocase subunit TatC [K03118]
